4-hydroxyphenylacetate degradation in an organism or community that the file does not name
Subsystem of output_orthofinder_from_IAI1 (PaulineGHG/aucomana), a genome-scale metabolic model of an organism or community that the file does not name. It holds 7 reactions and 7 genes.

- (4-hydroxyphenyl)acetate + dioxygen + FADH2 => H+ + (3,4-dihydroxyphenyl)acetate + H2O + FAD in the cytosol. 4-hydroxyphenylacetate 3-monooxygenase large component, encoded by CP000802_1_4574.
- dioxygen + (3,4-dihydroxyphenyl)acetate => H+ + 2-hydroxy-5-carboxymethylmuconate semialdehyde in the cytosol. 3,4-dihydroxyphenylacetate 2,3-dioxygenase (Homoprotocatechuate 2,3-dioxygenase), encoded by CP000802_1_4580.
- 2-hydroxy-5-carboxymethylmuconate semialdehyde + H2O + NAD+ => 2 H+ + 5-carboxymethyl-2-hydroxymuconate + NADH in the cytosol. 5-carboxymethyl-2-hydroxymuconate semialdehyde dehydrogenase, encoded by CP000802_1_4581.
- 5-carboxymethyl-2-hydroxymuconate => (3E,5R)-5-carboxy-2-oxohept-3-enedioate in the cytosol. 5-carboxymethyl-2-hydroxymuconate delta-isomerase, encoded by (CP000802_1_4579) or (CP000802_1_4582).
- H+ + (3E,5R)-5-carboxy-2-oxohept-3-enedioate => (4Z)-2-oxohept-4-enedioate + CO2 in the cytosol. 4-hydroxyphenylacetate degradation bifunctional isomerase/decarboxylase, encoded by CP000802_1_4582.
- (4Z)-2-oxohept-4-enedioate + H2O => (4S)-4-hydroxy-2-oxoheptanedioate in the cytosol. 2-oxo-hepta-3-ene-1,7-dioic acid hydratase, encoded by CP000802_1_4578.
- (4S)-4-hydroxy-2-oxoheptanedioate => succinate semialdehyde + pyruvate in the cytosol. 2,4-dihydroxyhept-2-ene-1,7-dioic acid aldolase, encoded by CP000802_1_4577.

Genes: CP000802_1_4580, CP000802_1_4577, CP000802_1_4582, CP000802_1_4579, CP000802_1_4581, CP000802_1_4578, CP000802_1_4574